Histidine metabolism in Limosilactobacillus fermentum
Subsystem of Lactobacillus fermentum NB-22 (Tjmoutinho/Lactobacillus), a genome-scale metabolic model of Limosilactobacillus fermentum. It holds 15 reactions and 16 genes.
The model file names no subsystems; reactions are grouped by the subsystem or pathway that their identifiers have in BiGG, VMH, KEGG or MetaCyc, so a group may be only a fragment of its pathway.

1. 5-Amino-2-oxopentanoate:2-oxoglutarate aminotransferase, EC 2.6.1.9
   2-Oxoglutarate + L-histidinol-phosphate <-> L-Glutamate + imidazole acetol-phosphate  (cytosol)
   Genes: 1408443_._3_._peg_._501

2. N-Formimino-L-glutamate formiminohydrolase, EC 3.5.3.8
   L-Glutamate + Formamide -> H2O + N-Formimino-L-glutamate  (cytosol)
   Genes: 1408443_._3_._peg_._1138

3. 5-Formiminotetrahydrofolate:L-glutamate N-formiminotransferase, EC 2.1.2.5
   L-Glutamate + 5-Formiminotetrahydrofolate <-> Tetrahydrofolate + N-Formimino-L-glutamate  (cytosol)
   Genes: 1408443_._3_._peg_._1751

4. 1-(5-phospho-D-ribosyl)-ATP:diphosphate phospho-alpha-D-ribosyl-transferase, EC 2.4.2.17
   ATP + PRPP -> PPi + H+ + Phosphoribosyl-ATP  (cytosol)
   Genes: 1408443_._3_._peg_._510

5. Phosphoribosyl-ATP pyrophosphohydrolase, EC 3.6.1.31
   H2O + Phosphoribosyl-ATP -> PPi + 2 H+ + Phosphoribosyl-AMP  (cytosol)
   Genes: 1408443_._3_._peg_._502 and 1408443_._3_._peg_._503

6. 1-(5-phospho-D-ribosyl)-AMP 1,6-hydrolase, EC 3.5.4.19
   H2O + Phosphoribosyl-AMP <-> phosphoribosylformiminoaicar-phosphate  (cytosol)
   Genes: 1408443_._3_._peg_._502 and 1408443_._3_._peg_._503

7. N-(5'-Phospho-D-ribosylformimino)-5-amino-1- (5''-phospho-D-ribosyl)-4-imidazolecarboxamide ketol-isomerase, EC 5.3.1.16
   H+ + phosphoribosylformiminoaicar-phosphate <-> phosphoribulosylformimino-AICAR-phosphate  (cytosol)
   Genes: 1408443_._3_._peg_._505

8. Imidazole-glycerol-3-phosphate synthase, EC 2.4.2.-, 4.1.3.-, 4.3.2.10
   L-Glutamine + phosphoribulosylformimino-AICAR-phosphate -> L-Glutamate + 2 H+ + D-erythro-imidazol-glycerol-phosphate + AICAR  (cytosol)
   Genes: 1408443_._3_._peg_._504 or 1408443_._3_._peg_._512

9. D-erythro-1-(Imidazol-4-yl)glycerol 3-phosphate hydro-lyase, EC 4.2.1.19
   D-erythro-imidazol-glycerol-phosphate -> H2O + imidazole acetol-phosphate  (cytosol)
   Genes: 1408443_._3_._peg_._507 or 1408443_._3_._peg_._1515

10. L-Histidinol-phosphate phosphohydrolase, EC 3.1.3.15
   H2O + L-histidinol-phosphate -> Phosphate + L-Histidinol  (cytosol)
   Genes: 1408443_._3_._peg_._511

11. L-Histidinol:NAD+ oxidoreductase, EC 1.1.1.23
   NAD + L-Histidinol <-> NADH + H+ + L-Histidinal  (cytosol)
   Genes: 1408443_._3_._peg_._508 or 1408443_._3_._peg_._508

12. L-Histidinal:NAD+ oxidoreductase, EC 1.1.1.23
   H2O + NAD + L-Histidinal -> NADH + 2 H+ + L-Histidine  (cytosol)
   Genes: 1408443_._3_._peg_._508 or 1408443_._3_._peg_._508

13. beta-Alanyl-N(pai)-methyl-L-histidine hydrolase, EC 3.4.13.20, 3.4.13.5
   H2O + Anserine <-> beta-Alanine + 1-Methylhistidine  (cytosol)
   Genes: 1408443_._3_._peg_._131

14. 4-imidazolone-5-propanoate amidohydrolase, EC 3.5.2.7
   H2O + H+ + 4-Imidazolone-5-propanoate -> N-Formimino-L-glutamate  (cytosol)
   Genes: 1408443_._3_._peg_._1157

15. N-Formyl-L-aspartate amidohydrolase, EC 3.5.1.15, 3.5.1.8
   H2O + N-Formyl-L-aspartate <-> L-Aspartate + Formate  (cytosol)
   Genes: 1408443_._3_._peg_._1178

Genes: 1408443_._3_._peg_._501, 1408443_._3_._peg_._510, 1408443_._3_._peg_._511, 1408443_._3_._peg_._508, 1408443_._3_._peg_._502, 1408443_._3_._peg_._503, 1408443_._3_._peg_._131, 1408443_._3_._peg_._505, 1408443_._3_._peg_._1157, 1408443_._3_._peg_._1178, 1408443_._3_._peg_._504, 1408443_._3_._peg_._512, 1408443_._3_._peg_._1138, 1408443_._3_._peg_._507, 1408443_._3_._peg_._1515, 1408443_._3_._peg_._1751